A KEGG organism pathway
Organism: Streptococcus suis D9 (serotype 7) (Prokaryotes > Bacteria > Bacilli > Streptococcus)
Projected from a reference pathway through KEGG orthologs, so not all of it need apply to this organism.

[Reactions]
- D-Fructose 6-phosphate <=> D-Mannose 6-phosphate. D-Mannose 6-phosphate <=> D-Fructose 6-phosphate (R00772, EC 5.3.1.8). Catalysed by mannose-6-phosphate isomerase: SSUD9_1606.
- D-Fructose => D-Fructose 6-phosphate. ATP + D-Fructose <=> ADP + D-Fructose 6-phosphate (R00760, EC 2.7.1.4). Catalysed by fructokinase: SSUD9_1824.
- D-Fructose 6-phosphate => D-Fructose 1,6-bisphosphate. ATP + D-Fructose 6-phosphate <=> ADP + D-Fructose 1,6-bisphosphate (R00756, EC 2.7.1.11). Catalysed by 6-phosphofructokinase 1: pfk (SSUD9_1430).
- D-Fructose 1,6-bisphosphate <=> D-Glyceraldehyde 3-phosphate. D-Fructose 1,6-bisphosphate <=> Glycerone phosphate + D-Glyceraldehyde 3-phosphate (R01068, EC 4.1.2.13). Catalysed by fructose-bisphosphate aldolase, class II: SSUD9_0366.
- D-Glyceraldehyde 3-phosphate <=> Glycerone phosphate (R01015, EC 5.3.1.1). Catalysed by triosephosphate isomerase (TIM): tpiA (SSUD9_0557).
- D-Fructose 1-phosphate <=> Glycerone phosphate + D-Glyceraldehyde (R02568, EC 4.1.2.13). Catalysed by fructose-bisphosphate aldolase, class II: SSUD9_0366.
- D-Fructose 1-phosphate => D-Fructose 1,6-bisphosphate. ATP + D-Fructose 1-phosphate <=> ADP + D-Fructose 1,6-bisphosphate (R13203, EC 2.7.1.56). Catalysed by 1-phosphofructokinase: fruK (SSUD9_0972).
- D-Fructose => D-Fructose 1-phosphate. Protein N(pi)-phospho-L-histidine + D-Fructose <=> Protein histidine + D-Fructose 1-phosphate (R03232, EC 2.7.1.202). Catalysed by fructose PTS system EIIBC or EIIC component: fruA (SSUD9_0973).
- D-Mannose => D-Mannose 6-phosphate. Protein N(pi)-phospho-L-histidine + D-Mannose <=> Protein histidine + D-Mannose 6-phosphate (R02630, EC 2.7.1.191). Catalysed by mannose PTS system EIIA component: SSUD9_0472, SSUD9_1109, SSUD9_1202; mannose PTS system EIIAB component: SSUD9_0469, manL (SSUD9_1785); mannose PTS system EIIC component: SSUD9_0470, SSUD9_1107, SSUD9_1200, SSUD9_1786; mannose PTS system EIID component: SSUD9_0471, manN (SSUD9_1106), manN (SSUD9_1199), SSUD9_1787.
- L-Rhamnulose => L-Rhamnulose 1-phosphate. ATP + L-Rhamnulose <=> ADP + L-Rhamnulose 1-phosphate (R03014, EC 2.7.1.5). Catalysed by rhamnulokinase: SSUD9_1205.
- L-Fucose <=> L-Fuculose (R03163, EC 5.3.1.25, 5.3.1.3). Catalysed by L-fucose/D-arabinose isomerase: SSUD9_1194.
- L-Fuculose 1-phosphate => (S)-Lactaldehyde + Glycerone phosphate. L-Fuculose 1-phosphate <=> Glycerone phosphate + (S)-Lactaldehyde (R02262, EC 4.1.2.17). Catalysed by L-fuculose-phosphate aldolase: SSUD9_1204.
- alpha-L-Fucopyranose <=> beta-L-Fucopyranose (R10764, EC 5.1.3.29). Catalysed by L-fucose mutarotase: SSUD9_1203.

This pathway is Fructose and mannose metabolism - Streptococcus suis D9 (serotype 7).
KEGG pathway ssq00051
Class: Metabolism > Carbohydrate metabolism
